Pyrimidine catabolism in Bifidobacterium breve ERR2230051
Subsystem of AGORA2 Bifidobacterium breve ERR2230051, a genome-scale metabolic model of Bifidobacterium breve ERR2230051, version 2.01. It holds 10 reactions and 4 genes.

1. Cytosine Deaminase (CSND), EC 3.5.4.1
   cytosine + Water + proton => Ammonium + uracil  (cytosol)
   Genes: ERR2230051.contigs.RAST.CDS.284
   Rhea 20608; KEGG R00974; MetaNetX MNXR96927

2. DUTP Diphosphatase (DUTPDP), EC 3.6.1.-, 3.6.1.23, 3.6.1.9
   dUTP + Water => dUMP + proton + Diphosphate  (cytosol)
   Genes: ERR2230051.contigs.RAST.CDS.1830
   Rhea 10251; KEGG R02100; MetaNetX MNXR97822

3. 5-Nucleotidase (dUMP) (NTD1), EC 3.1.3.5, 3.1.3.89
   dUMP + Water => Deoxyuridine + hydrogenphosphate  (cytosol)
   Genes: ERR2230051.contigs.RAST.CDS.280
   Rhea 29358; KEGG R02102; MetaNetX MNXR102028

4. 5-Methylcytosine aminohydrolase (MCSNAH1r), EC 3.5.4.1
   5-Methylcytosine + Water + proton => Ammonium + Thymine  (cytosol)
   Genes: ERR2230051.contigs.RAST.CDS.284
   MetaNetX MNXR83288

5. 5-Nucleotidase (UMP) (NTD2), EC 3.1.3.5
   Water + UMP => hydrogenphosphate + Uridine  (cytosol)
   Genes: ERR2230051.contigs.RAST.CDS.280
   Rhea 29362; KEGG R00963; MetaNetX MNXR102032

6. 5-Nucleotidase (dCMP) (NTD3), EC 3.1.3.5, 3.1.3.89
   dCMP + Water => Deoxycytidine + hydrogenphosphate  (cytosol)
   Genes: ERR2230051.contigs.RAST.CDS.280
   Rhea 29366; KEGG R01664; MetaNetX MNXR102033

7. Deoxycytidine Deaminase (DCYTD), EC 3.5.4.5
   Deoxycytidine + Water + proton => Deoxyuridine + Ammonium  (cytosol)
   Genes: ERR2230051.contigs.RAST.CDS.485
   Rhea 13436; KEGG R02485; MetaNetX MNXR97207

8. 5-Nucleotidase (CMP) (NTD4), EC 3.1.3.5, 3.1.3.91
   CMP + Water => Cytidine + hydrogenphosphate  (cytosol)
   Genes: ERR2230051.contigs.RAST.CDS.280
   Rhea 29370; KEGG R00511; MetaNetX MNXR102034

9. Cytidine Deaminase (CYTD), EC 3.5.4.5
   Cytidine + Water + proton => Ammonium + Uridine  (cytosol)
   Genes: ERR2230051.contigs.RAST.CDS.485
   Rhea 16072; KEGG R01878; MetaNetX MNXR97039

10. 5-Nucleotidase (dTMP) (NTD5), EC 3.1.3.35, 3.1.3.5, 3.1.3.89
   dTMP + Water => hydrogenphosphate + Thymidine  (cytosol)
   Genes: ERR2230051.contigs.RAST.CDS.280
   Rhea 11083; KEGG R01569; MetaNetX MNXR102035

Genes: ERR2230051.contigs.RAST.CDS.284, ERR2230051.contigs.RAST.CDS.485, ERR2230051.contigs.RAST.CDS.1830, ERR2230051.contigs.RAST.CDS.280